One subsystem of KBase model GCF_000230695.2, a genome-scale metabolic model of Rhodanobacter denitrificans: 11 reactions and 9 genes.
The model file names no subsystems; reactions are grouped by the subsystem or pathway that their identifiers have in BiGG, VMH, KEGG or MetaCyc, so a group may be only a fragment of its pathway.

1. [Acyl-carrier-protein] 4'-pantetheine-phosphohydrolase, EC 3.1.4.14
   H2O + ACP <-> 2 H+ + Phosphopantetheine + apo-ACP  (cytosol)
   Genes: R2APBS1_RS18210

2. ATP:pantetheine-4'-phosphate adenylyltransferase, EC 2.7.7.3
   ATP + Phosphopantetheine <-> PPi + Dephospho-CoA  (cytosol)
   Genes: R2APBS1_RS14720

3. ATP:dephospho-CoA 3'-phosphotransferase, EC 2.7.1.24
   ATP + Dephospho-CoA -> ADP + CoA + H+  (cytosol)
   Genes: R2APBS1_RS04425

4. ATP:pantothenate 4'-phosphotransferase, EC 2.7.1.33
   ATP + PAN <-> ADP + H+ + 4-phosphopantothenate  (cytosol)
   Genes: R2APBS1_RS02485

5. (R)-4'-Phosphopantothenate:L-cysteine ligase, EC 6.3.2.5
   CTP + L-Cysteine + 4-phosphopantothenate -> PPi + CMP + 2 H+ + (R)-4'-Phosphopantothenoyl-L-cysteine  (cytosol)
   Genes: R2APBS1_RS18730

6. N-[(R)-4'-Phosphopantothenoyl]-L-cysteine carboxy-lyase, EC 4.1.1.36
   H+ + (R)-4'-Phosphopantothenoyl-L-cysteine -> CO2 + Phosphopantetheine  (cytosol)
   Genes: R2APBS1_RS18730

7. (R)-4'-Phosphopantothenate:L-cysteine ligase, EC 6.3.2.5, 6.3.2.51
   ATP + L-Cysteine + 4-phosphopantothenate -> PPi + AMP + 2 H+ + (R)-4'-Phosphopantothenoyl-L-cysteine  (cytosol)
   Genes: R2APBS1_RS18730

8. (R)-Pantoate:NADP+ 2-oxidoreductase, EC 1.1.1.169
   NADP + Pantoate <-> NADPH + H+ + 2-Dehydropantoate  (cytosol)
   Genes: R2APBS1_RS17760 or R2APBS1_RS05280

9. 5,10-Methylenetetrahydrofolate:3-methyl-2-oxobutanoate hydroxymethyltransferase, EC 2.1.2.11
   H2O + 3-Methyl-2-oxobutanoate + 5-10-Methylenetetrahydrofolate <-> Tetrahydrofolate + 2-Dehydropantoate  (cytosol)
   Genes: R2APBS1_RS12625

10. 2,3-Dihydroxy-3-methylbutanoate:NADP+ oxidoreductase (isomerizing), EC 1.1.1.86
   NADPH + H+ + ALCTT <-> NADP + 2,3-Dihydroxy-isovalerate  (cytosol)
   Genes: R2APBS1_RS17760

11. 2,3-Dihydroxy-3-methylbutanoate hydro-lyase, EC 4.2.1.9
   2,3-Dihydroxy-isovalerate -> H2O + 3-Methyl-2-oxobutanoate  (cytosol)
   Genes: R2APBS1_RS17755

Genes: R2APBS1_RS18730, R2APBS1_RS17755, R2APBS1_RS04425, R2APBS1_RS14720, R2APBS1_RS18210, R2APBS1_RS02485, R2APBS1_RS17760, R2APBS1_RS05280, R2APBS1_RS12625

Subsystem: Pantothenate and CoA biosynthesis